Path2Models BMID000000142433: Carbon fixation in photosynthetic organisms
Organism: Coprococcus sp. ART55/1
14 reactions and 13 genes.
The model assigns no subsystems; reactions are grouped by the KEGG pathway of their KEGG reaction, so a group may be only a fragment of its pathway. Arrows are two-way because the pipeline did not curate directions.

reaction | equation | compartment | EC | gene rule | PMID
MNXR2184_i: D-fructose-1,6-bisphosphate D-glyceraldehyde-3-phosphate-lyase (glycerone-phosphate-forming) | D-fructofuranose 1,6-bisphosphate(4-) <=> D-glyceraldehyde 3-phosphate + glycerone phosphate | intracellular | 4.1.2.13 | CCU_19130 | -
MNXR56324_i: Sedoheptulose-7-phosphate:D-glyceraldehyde-3-phosphate glycolaldehyde transferase | sedoheptulose 7-phosphate(2-) + D-glyceraldehyde 3-phosphate <=> D-xylulose 5-phosphate(2-) + D-ribose 5-phosphate | intracellular | 2.2.1.1 | CCU_11210 | -
MNXR55894_i: D-ribose-5-phosphate aldose-ketose-isomerase | D-ribulose 5-phosphate(2-) <=> D-ribose 5-phosphate | intracellular | 5.3.1.20, 5.3.1.6 | CCU_17490 | -
MNXR4653_i: D-Ribulose-5-phosphate 3-epimerase | D-xylulose 5-phosphate(2-) <=> D-ribulose 5-phosphate(2-) | intracellular | 5.1.3.1 | CCU_24630 | -
MNXR35646_i: D-Fructose 6-phosphate:D-glyceraldehyde-3-phosphate glycolaldehyde transferase | D-xylulose 5-phosphate(2-) + D-erythrose 4-phosphate(2-) <=> D-glyceraldehyde 3-phosphate + beta-D-fructofuranose 6-phosphate(2-) | intracellular | 2.2.1.1 | CCU_11210 | -
MNXR39683_i: D-Fructose-1,6-bisphosphate 1-phosphohydrolase | H2O + D-fructofuranose 1,6-bisphosphate(4-) <=> beta-D-fructofuranose 6-phosphate(2-) + phosphate | intracellular | 3.1.3.11 | CCU_02030 or CCU_09480 or CCU_17580 | -
MNXR2186_i: Sedoheptulose 1,7-bisphosphate D-glyceraldehyde-3-phosphate-lyase | D-erythrose 4-phosphate(2-) + glycerone phosphate <=> sedoheptulose 1,7-bisphosphate(4-) | intracellular | 4.1.2.-, 4.1.2.13 | CCU_19130 | -
MNXR4189_i: ATP:3-phospho-D-glycerate 1-phosphotransferase | 3-phosphonato-D-glyceroyl phosphate(4-) + ADP <=> 3-phospho-D-glycerate + ATP | intracellular | 2.7.2.3 | CCU_27640 | -
MNXR3470_i: (S)-malate:NAD+ oxidoreductase (decarboxylating) | NAD(+) + (S)-malate <=> NADH(2-) + CO(2) + pyruvate | intracellular | 1.1.1.38, 1.1.1.39, 1.1.1.40, 4.1.1.3 | CCU_20850 | -
MNXR4383_i: ATP:oxaloacetate carboxy-lyase (transphosphorylating;phosphoenolpyruvate-forming) | CO(2) + ADP + phosphoenolpyruvate <=> ATP + oxaloacetate | intracellular | 4.1.1.49 | CCU_03280 | -
MNXR32641_i: L-Aspartate:2-oxoglutarate aminotransferase | oxaloacetate + L-glutamate <=> 2-oxoglutarate + L-aspartate(1-) | intracellular | 2.6.1.1 | CCU_20320 or CCU_18810 | -
MNXR32635_i: L-Alanine:2-oxoglutarate aminotransferase | pyruvate + L-glutamate <=> 2-oxoglutarate + L-alanine zwitterion | intracellular | 2.6.1.2 | CCU_18810 or CCU_20320 | -
MNXR4381_i: phosphate:oxaloacetate carboxy-lyase (adding phosphate;phosphoenolpyruvate-forming) | H(+) + oxaloacetate + phosphate <=> CO(2) + H2O + phosphoenolpyruvate | intracellular | 4.1.1.31 | CCU_03280 | -
MNXR4389_i: ATP:pyruvate,phosphate phosphotransferase | pyruvate + ATP + phosphate <=> H(+) + diphosphate(3-) + AMP + phosphoenolpyruvate | intracellular | 2.7.9.1 | CCU_15430 | -

Genes: CCU_19130, CCU_27640, CCU_03280, CCU_11210, CCU_17490, CCU_24630, CCU_20320, CCU_18810, CCU_15430, CCU_20850, CCU_02030, CCU_09480, CCU_17580